One subsystem of 1952582.0 (lanl/friendlyNets), a genome-scale metabolic model of Porphyromonadaceae bacterium UBA4702: 7 reactions and 4 genes.
The model file names no subsystems; reactions are grouped by the subsystem or pathway that their identifiers have in BiGG, VMH, KEGG or MetaCyc, so a group may be only a fragment of its pathway.

1. (R)-4'-Phosphopantothenate:L-cysteine ligase, EC 6.3.2.5
   CTP + L-Cysteine + 4-phosphopantothenate => (R)-4'-Phosphopantothenoyl-L-cysteine + PPi + CMP + 2 H+  (cytosol)
   Genes: MCI5626663.1

2. N-[(R)-4'-Phosphopantothenoyl]-L-cysteine carboxy-lyase, EC 4.1.1.36
   H+ + (R)-4'-Phosphopantothenoyl-L-cysteine => CO2 + Phosphopantetheine  (cytosol)
   Genes: MCI5626663.1

3. ATP:pantetheine-4'-phosphate adenylyltransferase, EC 2.7.7.3
   Phosphopantetheine + ATP => PPi + Dephospho-CoA  (cytosol)
   Genes: MCI5627777.1

4. ATP:dephospho-CoA 3'-phosphotransferase, EC 2.7.1.24
   Dephospho-CoA + ATP => ADP + CoA + H+  (cytosol)
   Genes: MCI5626656.1

5. (R)-4'-Phosphopantothenate:L-cysteine ligase, EC 6.3.2.5, 6.3.2.51
   ATP + L-Cysteine + 4-phosphopantothenate => PPi + AMP + 2 H+ + (R)-4'-Phosphopantothenoyl-L-cysteine  (cytosol)
   Genes: MCI5626663.1

6. 5,10-Methylenetetrahydrofolate:3-methyl-2-oxobutanoate hydroxymethyltransferase, EC 2.1.2.11
   H2O + 3-Methyl-2-oxobutanoate + 5-10-Methylenetetrahydrofolate <=> 2-Dehydropantoate + Tetrahydrofolate  (cytosol)
   Genes: MCI5626450.1

7. CoA:apo-[acyl-carrier-protein] pantetheinephosphotransferase, EC 2.7.8.-, 2.7.8.7
   CoA + apo-ACP => Adenosine 3-5-bisphosphate + ACP  (cytosol)

Subsystem: Pantothenate and CoA biosynthesis